Biosynthesis of amino acids - Escherichia coli K-12 MDS42
KEGG pathway ecok01230
Organism: Escherichia coli K-12 MDS42 (Prokaryotes > Bacteria > Enterobacteria > Escherichia)
Projected from a reference pathway through KEGG orthologs, so not all of it need apply to this organism.
Class: Pathway map

## Valine/isoleucine biosynthesis, pyruvate => valine / 2-oxobutanoate => isoleucine (module M00019, complete in this genome)
(1) Pyruvate => (S)-2-Acetolactate. (S)-2-Acetolactate + CO2 <=> 2 Pyruvate (R00226, EC 2.2.1.6). Catalysed by acetolactate synthase I/II/III large subunit: ilvI (ECMDS42_0071), ilvB (ECMDS42_3106); acetolactate synthase I/III small subunit: ilvH (ECMDS42_0072), ilvN (ECMDS42_3105); acetolactate synthase II small subunit: ilvM (ECMDS42_3207).
(2) (S)-2-Acetolactate <=> 3-Hydroxy-3-methyl-2-oxobutanoic acid (R05071, EC 1.1.1.86). Catalysed by ketol-acid reductoisomerase: ilvC (ECMDS42_3212).
(3) 3-Hydroxy-3-methyl-2-oxobutanoic acid => (R)-2,3-Dihydroxy-3-methylbutanoate. (R)-2,3-Dihydroxy-3-methylbutanoate + NADP+ <=> 3-Hydroxy-3-methyl-2-oxobutanoic acid + NADPH + H+ (R04440, EC 1.1.1.86). Catalysed by ketol-acid reductoisomerase: ilvC.
- Alternative to steps 2-3: (S)-2-Acetolactate => (R)-2,3-Dihydroxy-3-methylbutanoate. (R)-2,3-Dihydroxy-3-methylbutanoate + NADP+ <=> (S)-2-Acetolactate + NADPH + H+ (R04439, EC 1.1.1.86). Catalysed by ketol-acid reductoisomerase: ilvC.
(4) (R)-2,3-Dihydroxy-3-methylbutanoate => 3-Methyl-2-oxobutanoic acid. (R)-2,3-Dihydroxy-3-methylbutanoate <=> 3-Methyl-2-oxobutanoic acid + H2O (R04441, EC 4.2.1.9). Catalysed by dihydroxy-acid dehydratase: ilvD (ECMDS42_3209).
(5) 3-Methyl-2-oxobutanoic acid <=> L-Valine. L-Valine + 2-Oxoglutarate <=> 3-Methyl-2-oxobutanoic acid + L-Glutamate (R01214, EC 2.6.1.42). Catalysed by branched-chain amino acid aminotransferase: ilvE (ECMDS42_3208).
(6) New starting compound: 2-Oxobutanoate => (S)-2-Aceto-2-hydroxybutanoate. Pyruvate + 2-Oxobutanoate <=> (S)-2-Aceto-2-hydroxybutanoate + CO2 (R08648, EC 2.2.1.6). Catalysed by acetolactate synthase I/II/III large subunit: ilvI, ilvB; acetolactate synthase I/III small subunit: ilvH, ilvN; acetolactate synthase II small subunit: ilvM.
(7) (S)-2-Aceto-2-hydroxybutanoate <=> (R)-3-Hydroxy-3-methyl-2-oxopentanoate (R05069, EC 1.1.1.86). Catalysed by ketol-acid reductoisomerase: ilvC.
(8) (R)-3-Hydroxy-3-methyl-2-oxopentanoate => (R)-2,3-Dihydroxy-3-methylpentanoate. (R)-2,3-Dihydroxy-3-methylpentanoate + NADP+ <=> (R)-3-Hydroxy-3-methyl-2-oxopentanoate + NADPH + H+ (R05068, EC 1.1.1.86). Catalysed by ketol-acid reductoisomerase: ilvC.
(9) (R)-2,3-Dihydroxy-3-methylpentanoate => (S)-3-Methyl-2-oxopentanoic acid. (R)-2,3-Dihydroxy-3-methylpentanoate <=> (S)-3-Methyl-2-oxopentanoic acid + H2O (R05070, EC 4.2.1.9). Catalysed by dihydroxy-acid dehydratase: ilvD.
(10) (S)-3-Methyl-2-oxopentanoic acid <=> L-Isoleucine. L-Isoleucine + 2-Oxoglutarate <=> (S)-3-Methyl-2-oxopentanoic acid + L-Glutamate (R02199, EC 2.6.1.42). Catalysed by branched-chain amino acid aminotransferase: ilvE.

## Lysine biosynthesis, succinyl-DAP pathway, aspartate => lysine (module M00016, complete in this genome)
(1) L-Aspartate => 4-Phospho-L-aspartate. ATP + L-Aspartate <=> ADP + 4-Phospho-L-aspartate (R00480, EC 2.7.2.4). Catalysed by aspartate kinase: lysC (ECMDS42_3462); bifunctional aspartokinase / homoserine dehydrogenase 1: thrA (ECMDS42_0002); bifunctional aspartokinase / homoserine dehydrogenase 2: metL (ECMDS42_3378).
(2) 4-Phospho-L-aspartate => L-Aspartate 4-semialdehyde. L-Aspartate 4-semialdehyde + Orthophosphate + NADP+ <=> 4-Phospho-L-aspartate + NADPH + H+ (R02291, EC 1.2.1.11). Catalysed by aspartate-semialdehyde dehydrogenase: asd (ECMDS42_2878).
(3) L-Aspartate 4-semialdehyde => (2S,4S)-4-Hydroxy-2,3,4,5-tetrahydrodipicolinate. L-Aspartate 4-semialdehyde + Pyruvate <=> (2S,4S)-4-Hydroxy-2,3,4,5-tetrahydrodipicolinate + H2O (R10147, EC 4.3.3.7). Catalysed by 4-hydroxy-tetrahydrodipicolinate synthase: dapA (ECMDS42_2021).
(4) (2S,4S)-4-Hydroxy-2,3,4,5-tetrahydrodipicolinate => 2,3,4,5-Tetrahydrodipicolinate. 2,3,4,5-Tetrahydrodipicolinate + NAD+ + H2O <=> (2S,4S)-4-Hydroxy-2,3,4,5-tetrahydrodipicolinate + NADH + H+ (R04198, EC 1.17.1.8). Catalysed by 4-hydroxy-tetrahydrodipicolinate reductase: dapB (ECMDS42_0024). Alternatively: 2,3,4,5-Tetrahydrodipicolinate + NADP+ + H2O <=> (2S,4S)-4-Hydroxy-2,3,4,5-tetrahydrodipicolinate + NADPH + H+ (R04199, EC 1.17.1.8). Catalysed by 4-hydroxy-tetrahydrodipicolinate reductase: dapB.
(5) 2,3,4,5-Tetrahydrodipicolinate => N-Succinyl-2-L-amino-6-oxoheptanedioate. Succinyl-CoA + 2,3,4,5-Tetrahydrodipicolinate + H2O <=> CoA + N-Succinyl-2-L-amino-6-oxoheptanedioate (R04365, EC 2.3.1.117). Catalysed by 2,3,4,5-tetrahydropyridine-2,6-dicarboxylate N-succinyltransferase: dapD (ECMDS42_0152).
(6) N-Succinyl-2-L-amino-6-oxoheptanedioate => N-Succinyl-LL-2,6-diaminoheptanedioate. N-Succinyl-LL-2,6-diaminoheptanedioate + 2-Oxoglutarate <=> N-Succinyl-2-L-amino-6-oxoheptanedioate + L-Glutamate (R04475, EC 2.6.1.17). Catalysed by acetylornithine/N-succinyldiaminopimelate aminotransferase: argD (ECMDS42_2806).
(7) N-Succinyl-LL-2,6-diaminoheptanedioate => LL-2,6-Diaminoheptanedioate. N-Succinyl-LL-2,6-diaminoheptanedioate + H2O <=> Succinate + LL-2,6-Diaminoheptanedioate (R02734, EC 3.5.1.18). Catalysed by succinyl-diaminopimelate desuccinylase: dapE (ECMDS42_2014).
(8) LL-2,6-Diaminoheptanedioate <=> meso-2,6-Diaminoheptanedioate (R02735, EC 5.1.1.7). Catalysed by diaminopimelate epimerase: dapF (ECMDS42_3250).
(9) meso-2,6-Diaminoheptanedioate => L-Lysine. meso-2,6-Diaminoheptanedioate <=> L-Lysine + CO2 (R00451, EC 4.1.1.20). Catalysed by diaminopimelate decarboxylase: lysA (ECMDS42_2346).

## Methionine biosynthesis, aspartate => homoserine => methionine (module M00017, complete in this genome)
(1) L-Aspartate => 4-Phospho-L-aspartate. Reaction R00480 (lysC, thrA, metL), as in step 1 of module M00016.
(2) 4-Phospho-L-aspartate => L-Aspartate 4-semialdehyde. Reaction R02291 (asd), as in step 2 of module M00016.
(3) L-Aspartate 4-semialdehyde => L-Homoserine. L-Homoserine + NAD+ <=> L-Aspartate 4-semialdehyde + NADH + H+ (R01773, EC 1.1.1.3). Catalysed by bifunctional aspartokinase / homoserine dehydrogenase 1: thrA; bifunctional aspartokinase / homoserine dehydrogenase 2: metL. Alternatively: L-Homoserine + NADP+ <=> L-Aspartate 4-semialdehyde + NADPH + H+ (R01775, EC 1.1.1.3). Catalysed by bifunctional aspartokinase / homoserine dehydrogenase 1: thrA; bifunctional aspartokinase / homoserine dehydrogenase 2: metL.
(4) L-Homoserine => O-Succinyl-L-homoserine. Succinyl-CoA + L-Homoserine <=> CoA + O-Succinyl-L-homoserine (R01777, EC 2.3.1.46). Catalysed by homoserine O-succinyltransferase/O-acetyltransferase: metA (ECMDS42_3451).
(5) O-Succinyl-L-homoserine => L-Cystathionine. O-Succinyl-L-homoserine + L-Cysteine <=> L-Cystathionine + Succinate (R03260, EC 2.5.1.48). Catalysed by cystathionine gamma-synthase: metB (ECMDS42_3377).
(6) From the product of step 3: L-Homoserine => O-Phospho-L-homoserine. ATP + L-Homoserine <=> ADP + O-Phospho-L-homoserine (R01771, EC 2.7.1.39). Catalysed by homoserine kinase: thrB (ECMDS42_0003).
(7) O-Phospho-L-homoserine => L-Cystathionine. Reaction R13363. No gene is listed for this step.
(8) L-Cystathionine => L-Homocysteine. L-Cystathionine + H2O <=> L-Homocysteine + Ammonia + Pyruvate (R01286, EC 4.4.1.13). Catalysed by cysteine-S-conjugate beta-lyase: metC (ECMDS42_2484); cysteine-S-conjugate beta-lyase: malY (ECMDS42_1292).
(9) L-Homocysteine => L-Methionine. 5-Methyltetrahydrofolate + L-Homocysteine <=> Tetrahydrofolate + L-Methionine (R00946, EC 2.1.1.13). Catalysed by 5-methyltetrahydrofolate--homocysteine methyltransferase: metH (ECMDS42_3457). Alternatively: 5-Methyltetrahydropteroyltri-L-glutamate + L-Homocysteine <=> Tetrahydropteroyltri-L-glutamate + L-Methionine (R04405, EC 2.1.1.14). Catalysed by 5-methyltetrahydropteroyltriglutamate--homocysteine methyltransferase: metE (ECMDS42_3269).

## Histidine biosynthesis, PRPP => histidine (module M00026, complete in this genome)
(1) 5-Phospho-alpha-D-ribose 1-diphosphate => 1-(5-Phospho-D-ribosyl)-ATP. 1-(5-Phospho-D-ribosyl)-ATP + Diphosphate <=> ATP + 5-Phospho-alpha-D-ribose 1-diphosphate (R01071, EC 2.4.2.17). Catalysed by ATP phosphoribosyltransferase: hisG (ECMDS42_1633).
(2) 1-(5-Phospho-D-ribosyl)-ATP => Phosphoribosyl-AMP. 1-(5-Phospho-D-ribosyl)-ATP + H2O <=> Phosphoribosyl-AMP + Diphosphate (R04035, EC 3.6.1.31). Catalysed by phosphoribosyl-AMP cyclohydrolase / phosphoribosyl-ATP pyrophosphohydrolase: hisI (ECMDS42_1640).
(3) Phosphoribosyl-AMP => 5-(5-Phospho-D-ribosylaminoformimino)-1-(5-phosphoribosyl)-imidazole-4-carboxamide. Phosphoribosyl-AMP + H2O <=> 5-(5-Phospho-D-ribosylaminoformimino)-1-(5-phosphoribosyl)-imidazole-4-carboxamide (R04037, EC 3.5.4.19). Catalysed by phosphoribosyl-AMP cyclohydrolase / phosphoribosyl-ATP pyrophosphohydrolase: hisI.
(4) 5-(5-Phospho-D-ribosylaminoformimino)-1-(5-phosphoribosyl)-imidazole-4-carboxamide <=> N-(5'-Phospho-D-1'-ribulosylformimino)-5-amino-1-(5''-phospho-D-ribosyl)-4-imidazolecarboxamide (R04640, EC 5.3.1.16). Catalysed by phosphoribosylformimino-5-aminoimidazole carboxamide ribotide isomerase: hisA (ECMDS42_1638).
(5) N-(5'-Phospho-D-1'-ribulosylformimino)-5-amino-1-(5''-phospho-D-ribosyl)-4-imidazolecarboxamide => D-erythro-1-(Imidazol-4-yl)glycerol 3-phosphate. N-(5'-Phospho-D-1'-ribulosylformimino)-5-amino-1-(5''-phospho-D-ribosyl)-4-imidazolecarboxamide + L-Glutamine <=> D-erythro-1-(Imidazol-4-yl)glycerol 3-phosphate + 1-(5'-Phosphoribosyl)-5-amino-4-imidazolecarboxamide + L-Glutamate (R04558, EC 4.3.2.10). Catalysed by imidazole glycerol-phosphate synthase subunit HisF: hisF (ECMDS42_1639); imidazole glycerol-phosphate synthase subunit HisH: hisH (ECMDS42_1637).
(6) D-erythro-1-(Imidazol-4-yl)glycerol 3-phosphate => 3-(Imidazol-4-yl)-2-oxopropyl phosphate. D-erythro-1-(Imidazol-4-yl)glycerol 3-phosphate <=> 3-(Imidazol-4-yl)-2-oxopropyl phosphate + H2O (R03457, EC 4.2.1.19). Catalysed by imidazoleglycerol-phosphate dehydratase / histidinol-phosphatase: hisB (ECMDS42_1636).
(7) 3-(Imidazol-4-yl)-2-oxopropyl phosphate => L-Histidinol phosphate. L-Histidinol phosphate + 2-Oxoglutarate <=> 3-(Imidazol-4-yl)-2-oxopropyl phosphate + L-Glutamate (R03243, EC 2.6.1.9). Catalysed by histidinol-phosphate aminotransferase: hisC (ECMDS42_1635).
(8) L-Histidinol phosphate => L-Histidinol. L-Histidinol phosphate + H2O <=> L-Histidinol + Orthophosphate (R03013, EC 3.1.3.15). Catalysed by imidazoleglycerol-phosphate dehydratase / histidinol-phosphatase: hisB.
(9) L-Histidinol => L-Histidinal. L-Histidinol + NAD+ <=> L-Histidinal + NADH + H+ (R03012, EC 1.1.1.23). Catalysed by histidinol dehydrogenase: hisD (ECMDS42_1634).
(10) L-Histidinal => L-Histidine. L-Histidinal + H2O + NAD+ <=> L-Histidine + NADH + H+ (R01163, EC 1.1.1.23). Catalysed by histidinol dehydrogenase: hisD.

## Shikimate pathway, phosphoenolpyruvate + erythrose-4P => chorismate (module M00022, complete in this genome)
(1) Phosphoenolpyruvate + D-Erythrose 4-phosphate => 2-Dehydro-3-deoxy-D-arabino-heptonate 7-phosphate. Phosphoenolpyruvate + D-Erythrose 4-phosphate + H2O <=> 2-Dehydro-3-deoxy-D-arabino-heptonate 7-phosphate + Orthophosphate (R01826, EC 2.5.1.54). Catalysed by 3-deoxy-7-phosphoheptulonate synthase: aroG (ECMDS42_0604), aroH (ECMDS42_1377), aroF (ECMDS42_2145).
(2) 2-Dehydro-3-deoxy-D-arabino-heptonate 7-phosphate => 3-Dehydroquinate. 2-Dehydro-3-deoxy-D-arabino-heptonate 7-phosphate <=> 3-Dehydroquinate + Orthophosphate (R03083, EC 4.2.3.4). Catalysed by 3-dehydroquinate synthase: aroB (ECMDS42_2835).
(3) 3-Dehydroquinate => 3-Dehydroshikimate. 3-Dehydroquinate <=> 3-Dehydroshikimate + H2O (R03084, EC 4.2.1.10). Catalysed by 3-dehydroquinate dehydratase I: aroD (ECMDS42_1366).
(4) 3-Dehydroshikimate => Shikimate. Shikimate + NADP+ <=> 3-Dehydroshikimate + NADPH + H+ (R02413, EC 1.1.1.25). Catalysed by shikimate dehydrogenase: aroE (ECMDS42_2743).
(5) Shikimate => Shikimate 3-phosphate. ATP + Shikimate <=> ADP + Shikimate 3-phosphate (R02412, EC 2.7.1.71). Catalysed by shikimate kinase: aroL (ECMDS42_0288), aroK (ECMDS42_2836).
(6) Shikimate 3-phosphate => 5-O-(1-Carboxyvinyl)-3-phosphoshikimate. Phosphoenolpyruvate + Shikimate 3-phosphate <=> Orthophosphate + 5-O-(1-Carboxyvinyl)-3-phosphoshikimate (R03460, EC 2.5.1.19). Catalysed by 3-phosphoshikimate 1-carboxyvinyltransferase: aroA (ECMDS42_0760).
(7) 5-O-(1-Carboxyvinyl)-3-phosphoshikimate => Chorismate. 5-O-(1-Carboxyvinyl)-3-phosphoshikimate <=> Chorismate + Orthophosphate (R01714, EC 4.2.3.5). Catalysed by chorismate synthase: aroC (ECMDS42_1900).

## Tryptophan biosynthesis, chorismate => tryptophan (module M00023, complete in this genome)
(1) Chorismate => Anthranilate. Chorismate + Ammonia <=> Anthranilate + Pyruvate + H2O (R00985, EC 4.1.3.27). Catalysed by anthranilate synthase component I: trpE (ECMDS42_1059); anthranilate synthase/phosphoribosyltransferase: trpD (ECMDS42_1058). Alternatively: Chorismate + L-Glutamine <=> Anthranilate + Pyruvate + L-Glutamate (R00986, EC 4.1.3.27). Catalysed by anthranilate synthase component I: trpE; anthranilate synthase/phosphoribosyltransferase: trpD.
(2) Anthranilate => N-(5-Phospho-D-ribosyl)anthranilate. N-(5-Phospho-D-ribosyl)anthranilate + Diphosphate <=> Anthranilate + 5-Phospho-alpha-D-ribose 1-diphosphate (R01073, EC 2.4.2.18). Catalysed by anthranilate synthase/phosphoribosyltransferase: trpD.
(3) N-(5-Phospho-D-ribosyl)anthranilate <=> 1-(2-Carboxyphenylamino)-1-deoxy-D-ribulose 5-phosphate (R03509, EC 5.3.1.24). Catalysed by indole-3-glycerol phosphate synthase / phosphoribosylanthranilate isomerase: trpC (ECMDS42_1057).
(4) 1-(2-Carboxyphenylamino)-1-deoxy-D-ribulose 5-phosphate => Indoleglycerol phosphate. 1-(2-Carboxyphenylamino)-1-deoxy-D-ribulose 5-phosphate <=> Indoleglycerol phosphate + CO2 + H2O (R03508, EC 4.1.1.48). Catalysed by indole-3-glycerol phosphate synthase / phosphoribosylanthranilate isomerase: trpC.
(5) Indoleglycerol phosphate => L-Tryptophan. L-Serine + Indoleglycerol phosphate <=> L-Tryptophan + D-Glyceraldehyde 3-phosphate + H2O (R02722, EC 4.2.1.20). Catalysed by tryptophan synthase alpha chain: trpA (ECMDS42_1055); tryptophan synthase beta chain: trpB (ECMDS42_1056).

## Glycolysis, core module involving three-carbon compounds (module M00002, complete in this genome)
(1) Glycerone phosphate <=> D-Glyceraldehyde 3-phosphate. D-Glyceraldehyde 3-phosphate <=> Glycerone phosphate (R01015, EC 5.3.1.1). Catalysed by triosephosphate isomerase (TIM): tpiA (ECMDS42_3357).
(2) D-Glyceraldehyde 3-phosphate <=> 3-Phospho-D-glyceroyl phosphate. D-Glyceraldehyde 3-phosphate + Orthophosphate + NAD+ <=> 3-Phospho-D-glyceroyl phosphate + NADH + H+ (R01061, EC 1.2.1.12). Catalysed by glyceraldehyde 3-phosphate dehydrogenase (phosphorylating): gapA (ECMDS42_1454).
(3) 3-Phospho-D-glyceroyl phosphate <=> 3-Phospho-D-glycerate. ATP + 3-Phospho-D-glycerate <=> ADP + 3-Phospho-D-glyceroyl phosphate (R01512, EC 2.7.2.3). Catalysed by phosphoglycerate kinase: pgk (ECMDS42_2426).
(4) 3-Phospho-D-glycerate <=> 2-Phospho-D-glycerate. 2-Phospho-D-glycerate <=> 3-Phospho-D-glycerate (R01518, EC 5.4.2.11, 5.4.2.12). Catalysed by 2,3-bisphosphoglycerate-dependent phosphoglycerate mutase: gpmA (ECMDS42_0605); 2,3-bisphosphoglycerate-independent phosphoglycerate mutase: gpmI (ECMDS42_3046); 2,3-bisphosphoglycerate-dependent phosphoglycerate mutase: ytjC (ECMDS42_3752).
(5) 2-Phospho-D-glycerate <=> Phosphoenolpyruvate. 2-Phospho-D-glycerate <=> Phosphoenolpyruvate + H2O (R00658, EC 4.2.1.11). Catalysed by enolase 1/2/3: eno (ECMDS42_2283).
(6) Phosphoenolpyruvate => Pyruvate. ATP + Pyruvate <=> ADP + Phosphoenolpyruvate (R00200, EC 2.7.1.40). Catalysed by pyruvate kinase: pykF (ECMDS42_1347), pykA (ECMDS42_1531).

## Ornithine biosynthesis, glutamate => ornithine (module M00028, complete in this genome)
(1) L-Glutamate => N-Acetyl-L-glutamate. Acetyl-CoA + L-Glutamate <=> CoA + N-Acetyl-L-glutamate (R00259, EC 2.3.1.1). Catalysed by amino-acid N-acetyltransferase: argA (ECMDS42_2324).
(2) N-Acetyl-L-glutamate => N-Acetyl-L-glutamate 5-phosphate. ATP + N-Acetyl-L-glutamate <=> ADP + N-Acetyl-L-glutamate 5-phosphate (R02649, EC 2.7.2.8). Catalysed by acetylglutamate kinase: argB (ECMDS42_3396).
(3) N-Acetyl-L-glutamate 5-phosphate => N-Acetyl-L-glutamate 5-semialdehyde. N-Acetyl-L-glutamate 5-semialdehyde + Orthophosphate + NADP+ <=> N-Acetyl-L-glutamate 5-phosphate + NADPH + H+ (R03443, EC 1.2.1.38). Catalysed by N-acetyl-gamma-glutamyl-phosphate reductase: argC (ECMDS42_3395).
(4) N-Acetyl-L-glutamate 5-semialdehyde => N-Acetylornithine. N-Acetylornithine + 2-Oxoglutarate <=> N-Acetyl-L-glutamate 5-semialdehyde + L-Glutamate (R02283, EC 2.6.1.11). Catalysed by acetylornithine/N-succinyldiaminopimelate aminotransferase: argD.
(5) N-Acetylornithine => L-Ornithine. N-Acetylornithine + H2O <=> Acetate + L-Ornithine (R00669, EC 3.5.1.16). Catalysed by acetylornithine deacetylase: argE (ECMDS42_3394).

## Pentose phosphate pathway, non-oxidative phase, fructose-6P => ribose-5P (module M00007, complete in this genome)
(1) D-Fructose 6-phosphate + D-Glyceraldehyde 3-phosphate <=> D-Erythrose 4-phosphate + D-Xylulose 5-phosphate (R01067, EC 2.2.1.1). Catalysed by transketolase: tktB (ECMDS42_2007), tktA (ECMDS42_2434).
(2) D-Erythrose 4-phosphate + D-Fructose 6-phosphate <=> Sedoheptulose 7-phosphate + D-Glyceraldehyde 3-phosphate. Sedoheptulose 7-phosphate + D-Glyceraldehyde 3-phosphate <=> D-Erythrose 4-phosphate + D-Fructose 6-phosphate (R08575, EC 2.2.1.2). Catalysed by transaldolase: talB (ECMDS42_0008), talA (ECMDS42_2006).
(3) Sedoheptulose 7-phosphate + D-Glyceraldehyde 3-phosphate <=> D-Ribose 5-phosphate + D-Xylulose 5-phosphate (R01641, EC 2.2.1.1). Catalysed by transketolase: tktB, tktA.
(4) D-Xylulose 5-phosphate <=> D-Ribulose 5-phosphate. D-Ribulose 5-phosphate <=> D-Xylulose 5-phosphate (R01529, EC 5.1.3.1). Catalysed by ribulose-phosphate 3-epimerase: rpe (ECMDS42_2832).
(5) D-Ribulose 5-phosphate <=> D-Ribose 5-phosphate. D-Ribose 5-phosphate <=> D-Ribulose 5-phosphate (R01056, EC 5.3.1.6). Catalysed by ribose 5-phosphate isomerase A: rpiA (ECMDS42_2414); ribose 5-phosphate isomerase B: rpiB (ECMDS42_3529).

## Serine biosynthesis, glycerate-3P => serine (module M00020, complete in this genome)
(1) 3-Phospho-D-glycerate <=> 3-Phosphonooxypyruvate. 3-Phospho-D-glycerate + NAD+ <=> 3-Phosphonooxypyruvate + NADH + H+ (R01513, EC 1.1.1.95). Catalysed by D-3-phosphoglycerate dehydrogenase / 2-oxoglutarate reductase: serA (ECMDS42_2413).
(2) 3-Phosphonooxypyruvate <=> O-Phospho-L-serine. O-Phospho-L-serine + 2-Oxoglutarate <=> 3-Phosphonooxypyruvate + L-Glutamate (R04173, EC 2.6.1.52). Catalysed by phosphoserine aminotransferase: serC (ECMDS42_0759).
(3) O-Phospho-L-serine => L-Serine. O-Phospho-L-serine + H2O <=> L-Serine + Orthophosphate (R00582, EC 3.1.3.3). Catalysed by phosphoserine phosphatase: serB (ECMDS42_3745).

## Phenylalanine biosynthesis, chorismate => phenylpyruvate => phenylalanine (module M00024, complete in this genome)
(1) Chorismate <=> Prephenate (R01715, EC 5.4.99.5). Catalysed by chorismate mutase / prephenate dehydratase: pheA (ECMDS42_2143); chorismate mutase / prephenate dehydrogenase: tyrA (ECMDS42_2144).
(2) Prephenate => Phenylpyruvate. Prephenate <=> Phenylpyruvate + H2O + CO2 (R01373, EC 4.2.1.51). Catalysed by chorismate mutase / prephenate dehydratase: pheA.
(3) Phenylpyruvate => L-Phenylalanine. L-Phenylalanine + 2-Oxoglutarate <=> Phenylpyruvate + L-Glutamate (R00694, EC 2.6.1.1, 2.6.1.57, 2.6.1.9). Catalysed by aspartate aminotransferase: aspC (ECMDS42_0780); histidinol-phosphate aminotransferase: hisC; aromatic-amino-acid transaminase: tyrB (ECMDS42_3492).

## Tyrosine biosynthesis, chorismate => HPP => tyrosine (module M00025, complete in this genome)
(1) Chorismate => Prephenate. Reaction R01715 (pheA, tyrA), as in step 1 of module M00024.
(2) Prephenate => 3-(4-Hydroxyphenyl)pyruvate. Prephenate + NAD+ <=> 3-(4-Hydroxyphenyl)pyruvate + CO2 + NADH + H+ (R01728, EC 1.3.1.12). Catalysed by chorismate mutase / prephenate dehydrogenase: tyrA.
(3) 3-(4-Hydroxyphenyl)pyruvate => L-Tyrosine. L-Tyrosine + 2-Oxoglutarate <=> 3-(4-Hydroxyphenyl)pyruvate + L-Glutamate (R00734, EC 2.6.1.1, 2.6.1.57, 2.6.1.9). Catalysed by aspartate aminotransferase: aspC; histidinol-phosphate aminotransferase: hisC; aromatic-amino-acid transaminase: tyrB.

## Citrate cycle, first carbon oxidation, oxaloacetate => 2-oxoglutarate (module M00010, complete in this genome)
(1) Oxaloacetate + Acetyl-CoA => Citrate. Citrate + CoA <=> Acetyl-CoA + H2O + Oxaloacetate (R00351, EC 2.3.3.1, 2.3.3.5). Catalysed by citrate synthase: gltA (ECMDS42_0570); 2-methylcitrate synthase: prpC (ECMDS42_0255).
(2) Citrate => Isocitrate. Citrate <=> cis-Aconitate + H2O (R01325, EC 4.2.1.3). Catalysed by aconitate hydratase 2 / 2-methylisocitrate dehydratase: acnB (ECMDS42_0109); aconitate hydratase A / 2-methylisocitrate dehydratase: acnA (ECMDS42_1074). Then: Isocitrate <=> cis-Aconitate + H2O (R01900, EC 4.2.1.3). Catalysed by aconitate hydratase 2 / 2-methylisocitrate dehydratase: acnB; aconitate hydratase A / 2-methylisocitrate dehydratase: acnA. Alternatively: Citrate <=> Isocitrate (R01324, EC 4.2.1.3). Catalysed by aconitate hydratase 2 / 2-methylisocitrate dehydratase: acnB; aconitate hydratase A / 2-methylisocitrate dehydratase: acnA.
(3) Isocitrate => 2-Oxoglutarate. Isocitrate + NADP+ <=> Oxalosuccinate + NADPH + H+ (R01899, EC 1.1.1.42). Catalysed by isocitrate dehydrogenase: icd (ECMDS42_0957). Then: Oxalosuccinate <=> 2-Oxoglutarate + CO2 (R00268, EC 1.1.1.42). Catalysed by isocitrate dehydrogenase: icd. Alternatively: Isocitrate + NADP+ <=> 2-Oxoglutarate + CO2 + NADPH + H+ (R00267, EC 1.1.1.42). Catalysed by isocitrate dehydrogenase: icd.

## Proline biosynthesis, glutamate => proline (module M00015, complete in this genome)
(1) L-Glutamate => L-Glutamyl 5-phosphate. ATP + L-Glutamate <=> ADP + L-Glutamyl 5-phosphate (R00239, EC 2.7.2.11). Catalysed by glutamate 5-kinase: proB (ECMDS42_0231).
(2) L-Glutamyl 5-phosphate => L-Glutamate 5-semialdehyde. L-Glutamate 5-semialdehyde + Orthophosphate + NADP+ <=> L-Glutamyl 5-phosphate + NADPH + H+ (R03313, EC 1.2.1.41). Catalysed by glutamate-5-semialdehyde dehydrogenase: proA (ECMDS42_0232).
(3) L-Glutamate 5-semialdehyde => (S)-1-Pyrroline-5-carboxylate. L-Glutamate 5-semialdehyde <=> (S)-1-Pyrroline-5-carboxylate + H2O (R03314). Non-enzymatic.
(4) (S)-1-Pyrroline-5-carboxylate => L-Proline. L-Proline + NADP+ <=> (S)-1-Pyrroline-5-carboxylate + NADPH + H+ (R01251, EC 1.5.1.2). Catalysed by pyrroline-5-carboxylate reductase: proC (ECMDS42_0286).

## Arginine biosynthesis, ornithine => arginine (module M00844, complete in this genome)
(1) Carbamoyl phosphate + L-Ornithine => L-Citrulline. Carbamoyl phosphate + L-Ornithine <=> Orthophosphate + L-Citrulline (R01398, EC 2.1.3.3). Catalysed by ornithine carbamoyltransferase: argI (ECMDS42_3693).
(2) L-Citrulline + L-Aspartate => N-(L-Arginino)succinate. ATP + L-Citrulline + L-Aspartate <=> AMP + Diphosphate + N-(L-Arginino)succinate (R01954, EC 6.3.4.5). Catalysed by argininosuccinate synthase: argG (ECMDS42_2640).
(3) N-(L-Arginino)succinate => L-Arginine + Fumarate. N-(L-Arginino)succinate <=> Fumarate + L-Arginine (R01086, EC 4.3.2.1). Catalysed by argininosuccinate lyase: argH (ECMDS42_3397).

## Cysteine biosynthesis, serine => cysteine (module M00021, complete in this genome)
(1) L-Serine => O-Acetyl-L-serine. L-Serine + Acetyl-CoA <=> O-Acetyl-L-serine + CoA (R00586, EC 2.3.1.30). Catalysed by serine O-acetyltransferase: cysE (ECMDS42_3041).
(2) O-Acetyl-L-serine + Hydrogen sulfide => L-Cysteine. O-Acetyl-L-serine + Hydrogen sulfide <=> L-Cysteine + Acetate (R00897, EC 2.5.1.47). Catalysed by cysteine synthase: cysK (ECMDS42_1965).

## Isoleucine biosynthesis, pyruvate => 2-oxobutanoate (module M00535, partly present)
(1) Pyruvate => (R)-2-Methylmalate. Reaction R07399. No gene is listed for this step.
(2) (R)-2-Methylmalate => 2-Methylmaleate. (R)-2-Methylmalate <=> 2-Methylmaleate + H2O (R03896, EC 4.2.1.35). Catalysed by 3-isopropylmalate/(R)-2-methylmalate dehydratase large subunit: leuC (ECMDS42_0066); 3-isopropylmalate/(R)-2-methylmalate dehydratase small subunit: leuD (ECMDS42_0065).
(3) 2-Methylmaleate => D-erythro-3-Methylmalate. 2-Methylmaleate + H2O <=> D-erythro-3-Methylmalate (R03898, EC 4.2.1.35). Catalysed by 3-isopropylmalate/(R)-2-methylmalate dehydratase large subunit: leuC; 3-isopropylmalate/(R)-2-methylmalate dehydratase small subunit: leuD.
(4) D-erythro-3-Methylmalate => 2-Oxobutanoate. 2-Oxobutanoate + CO2 + NADH + H+ <=> D-erythro-3-Methylmalate + NAD+ (R00994, EC 1.1.1.85). Catalysed by 3-isopropylmalate dehydrogenase: leuB (ECMDS42_0067).

## Cysteine biosynthesis, methionine => cysteine (module M00609, partly present)
(1) L-Methionine => S-Adenosyl-L-methionine. Orthophosphate + Diphosphate + S-Adenosyl-L-methionine <=> ATP + L-Methionine + H2O (R00177, EC 2.5.1.6). Catalysed by S-adenosylmethionine synthetase: metK (ECMDS42_2441).
(2) S-Adenosyl-L-methionine => S-Adenosyl-L-homocysteine. Reaction R10404. No gene is listed for this step.
(3) S-Adenosyl-L-homocysteine => S-Ribosyl-L-homocysteine. S-Adenosyl-L-homocysteine + H2O <=> S-Ribosyl-L-homocysteine + Adenine (R00194, EC 3.2.2.9). Catalysed by adenosylhomocysteine nucleosidase: pfs (ECMDS42_0146).
(4) S-Ribosyl-L-homocysteine => L-Homocysteine. S-Ribosyl-L-homocysteine <=> (S)-4,5-Dihydroxypentane-2,3-dione + L-Homocysteine (R01291, EC 4.4.1.21). Catalysed by S-ribosylhomocysteine lyase: luxS (ECMDS42_2191).
(5) L-Homocysteine => L-Cystathionine. Reaction R10305. No gene is listed for this step.
(6) L-Cystathionine => L-Cysteine. Reaction R01001. No gene is listed for this step.

## Formaldehyde assimilation, ribulose monophosphate pathway (module M00345, partly present)
(1) D-Ribulose 5-phosphate + Formaldehyde <=> D-arabino-Hex-3-ulose 6-phosphate. Reaction R05338. No gene is listed for this step.
(2) D-arabino-Hex-3-ulose 6-phosphate <=> D-Fructose 6-phosphate. Reaction R05339. No gene is listed for this step.
(3) D-Fructose 6-phosphate <=> D-Fructose 1,6-bisphosphate. ATP + D-Fructose 6-phosphate <=> ADP + D-Fructose 1,6-bisphosphate (R00756, EC 2.7.1.11). Catalysed by 6-phosphofructokinase 1: pfkA (ECMDS42_3354); 6-phosphofructokinase 2: pfkB (ECMDS42_1398).
(4) D-Fructose 1,6-bisphosphate <=> D-Glyceraldehyde 3-phosphate. D-Fructose 1,6-bisphosphate <=> Glycerone phosphate + D-Glyceraldehyde 3-phosphate (R01068, EC 4.1.2.13). Catalysed by fructose-bisphosphate aldolase, class II: fbaA (ECMDS42_2425); fructose-bisphosphate aldolase, class I: fbaB (ECMDS42_1663).

## Further reactions
- N-Acetyl-L-citrulline => L-Citrulline. N-Acetyl-L-citrulline + H2O <=> Acetate + L-Citrulline (R09107, EC 3.5.1.16). Catalysed by acetylornithine deacetylase: argE.
- L-Threonine => 2-Oxobutanoate. L-Threonine <=> 2-Oxobutanoate + Ammonia (R00996, EC 4.3.1.19). Catalysed by threonine dehydratase: tdcB (ECMDS42_2585), ilvA (ECMDS42_3210).
- O-Phospho-L-homoserine => L-Threonine. O-Phospho-L-homoserine + H2O <=> L-Threonine + Orthophosphate (R01466, EC 4.2.3.1). Catalysed by threonine synthase: thrC (ECMDS42_0004).
- Prephenate => L-Arogenate. Oxaloacetate + L-Arogenate <=> L-Aspartate + Prephenate (R01731, EC 2.6.1.57). Catalysed by aromatic-amino-acid transaminase: tyrB.
- L-Arogenate => L-Phenylalanine. L-Arogenate <=> L-Phenylalanine + H2O + CO2 (R00691, EC 4.2.1.51). Catalysed by chorismate mutase / prephenate dehydratase: pheA.
- D-Ribose 5-phosphate => 5-Phospho-alpha-D-ribose 1-diphosphate. ATP + D-Ribose 5-phosphate <=> AMP + 5-Phospho-alpha-D-ribose 1-diphosphate (R01049, EC 2.7.6.1). Catalysed by ribose-phosphate pyrophosphokinase: prsA (ECMDS42_0994).
- 3-Methyl-2-oxobutanoic acid => alpha-Isopropylmalate. alpha-Isopropylmalate + CoA <=> Acetyl-CoA + 3-Methyl-2-oxobutanoic acid + H2O (R01213, EC 2.3.3.13). Catalysed by 2-isopropylmalate synthase: leuA (ECMDS42_0068).
- alpha-Isopropylmalate => (2R,3S)-3-Isopropylmalate. (2R,3S)-3-Isopropylmalate <=> alpha-Isopropylmalate (R10170, EC 4.2.1.33). Catalysed by 3-isopropylmalate/(R)-2-methylmalate dehydratase large subunit: leuC; 3-isopropylmalate/(R)-2-methylmalate dehydratase small subunit: leuD.
- (2R,3S)-3-Isopropylmalate => 4-Methyl-2-oxopentanoate. (2R,3S)-3-Isopropylmalate + NAD+ <=> 4-Methyl-2-oxopentanoate + CO2 + NADH + H+ (R10052, EC 1.1.1.85). Catalysed by 3-isopropylmalate dehydrogenase: leuB.
- L-Aspartate <=> Oxaloacetate. L-Aspartate + 2-Oxoglutarate <=> Oxaloacetate + L-Glutamate (R00355, EC 2.6.1.1). Catalysed by aspartate aminotransferase: aspC.
- L-Aspartate => L-Asparagine. ATP + L-Aspartate + Ammonia <=> AMP + Diphosphate + L-Asparagine (R00483, EC 6.3.1.1). Catalysed by aspartate--ammonia ligase: asnA (ECMDS42_3182).
- L-Aspartate => L-Asparagine. ATP + L-Aspartate + L-Glutamine + H2O <=> AMP + Diphosphate + L-Asparagine + L-Glutamate (R00578, EC 6.3.5.4). Catalysed by asparagine synthase (glutamine-hydrolysing): asnB (ECMDS42_0530).
- L-Glutamate => L-Glutamine. ATP + L-Glutamate + Ammonia <=> ADP + Orthophosphate + L-Glutamine (R00253, EC 6.3.1.2). Catalysed by glutamine synthetase: glnA (ECMDS42_3309).
- L-Glutamine => L-Glutamate. 2 L-Glutamate + NADP+ <=> L-Glutamine + 2-Oxoglutarate + NADPH + H+ (R00114, EC 1.4.1.13). Catalysed by glutamate synthase (NADPH) large chain: gltB (ECMDS42_2681); glutamate synthase (NADPH) small chain: gltD (ECMDS42_2682).
- L-Threonine <=> Glycine. L-Threonine <=> Glycine + Acetaldehyde (R00751, EC 4.1.2.48). Catalysed by threonine aldolase: ltaE (ECMDS42_0722).
- Glycine <=> L-Serine. 5,10-Methylenetetrahydrofolate + Glycine + H2O <=> Tetrahydrofolate + L-Serine (R00945, EC 2.1.2.1). Catalysed by glycine hydroxymethyltransferase: glyA (ECMDS42_2095).
- L-Serine => Pyruvate. L-Serine <=> Pyruvate + Ammonia (R00220, EC 4.3.1.17, 4.3.1.19). Catalysed by L-serine dehydratase: sdaA (ECMDS42_1488), sdaB (ECMDS42_2302), tdcG (ECMDS42_2580); threonine dehydratase: tdcB, ilvA.
- 2-Oxoglutarate <=> L-Glutamate. L-Alanine + 2-Oxoglutarate <=> Pyruvate + L-Glutamate (R00258, EC 2.6.1.2). Catalysed by alanine-synthesizing transaminase: yfbQ (ECMDS42_1861).
- (S)-1-Pyrroline-5-carboxylate => L-Proline. L-Proline + NAD+ <=> (S)-1-Pyrroline-5-carboxylate + NADH + H+ (R01248, EC 1.5.1.2). Catalysed by pyrroline-5-carboxylate reductase: proC.
- O-Phospho-L-serine => L-Cysteine. O-Phospho-L-serine + Hydrogen sulfide <=> L-Cysteine + Orthophosphate (R07274, EC 2.5.1.47). Catalysed by cysteine synthase: cysK.
- O-Acetyl-L-serine => S-Sulfo-L-cysteine. O-Acetyl-L-serine + Thiosulfate <=> S-Sulfo-L-cysteine + Acetate (R03132, EC 2.5.1.144). Catalysed by S-sulfo-L-cysteine synthase (O-acetyl-L-serine-dependent): cysM (ECMDS42_1972).
- L-Histidinol => L-Histidine. L-Histidinol + 2 NAD+ + H2O <=> L-Histidine + 2 NADH + 2 H+ (R01158, EC 1.1.1.23). Catalysed by histidinol dehydrogenase: hisD.
- L-Leucine <=> 4-Methyl-2-oxopentanoate. L-Leucine + 2-Oxoglutarate <=> 4-Methyl-2-oxopentanoate + L-Glutamate (R01090, EC 2.6.1.42). Catalysed by branched-chain amino acid aminotransferase: ilvE.

## Modules complete in this genome
- Valine/isoleucine biosynthesis, pyruvate => valine / 2-oxobutanoate => isoleucine (M00019)
- Serine biosynthesis, glycerate-3P => serine (M00020)
- Cysteine biosynthesis, serine => cysteine (M00021)
- Shikimate pathway, phosphoenolpyruvate + erythrose-4P => chorismate (M00022)
- Tryptophan biosynthesis, chorismate => tryptophan (M00023)
- Phenylalanine biosynthesis, chorismate => phenylpyruvate => phenylalanine (M00024)
- Tyrosine biosynthesis, chorismate => HPP => tyrosine (M00025)
- Histidine biosynthesis, PRPP => histidine (M00026)
- Ornithine biosynthesis, glutamate => ornithine (M00028)
- Citrate cycle, first carbon oxidation, oxaloacetate => 2-oxoglutarate (M00010)
- Glycolysis, core module involving three-carbon compounds (M00002)
- PRPP biosynthesis, ribose-5P => PRPP (M00005)
- Pentose phosphate pathway, non-oxidative phase, fructose-6P => ribose-5P (M00007)
- Proline biosynthesis, glutamate => proline (M00015)
- Lysine biosynthesis, succinyl-DAP pathway, aspartate => lysine (M00016)
- Methionine biosynthesis, aspartate => homoserine => methionine (M00017)
- Threonine biosynthesis, aspartate => homoserine => threonine (M00018)
- Isoleucine biosynthesis, threonine => 2-oxobutanoate => isoleucine (M00570)
- Leucine biosynthesis, 2-oxoisovalerate => 2-oxoisocaproate (M00432)
- Arginine biosynthesis, ornithine => arginine (M00844)
